PnecC-FNE-F8_SEED_model (celawson87/reverseEcology): Reactions with no subsystem (part 2 of 3)
Organism: an organism or community that the file does not name
329 reactions and 230 genes.

reaction | equation | compartment | EC | gene rule | PMID
phosphatidylglycerol phosphate phosphatase (n-C18:1) | Phosphatidylglycerophosphate dioctadec-11-enoyl + H2O -> H+ + Phosphatidylglycerol dioctadec-11-enoyl + Phosphate | cytosol_0 | 3.1.3.27 | PnecC-FNE-F8_CDS_2804 | -
Lysophospholipase L2 (2-acylglycerophosphotidate, n-C12:0) | H2O + 2-dodecanoyl-sn-glycerol 3-phosphate <-> H+ + ddca + Glycerol-3-phosphate | cytosol_0 | 3.1.1.5 | PnecC-FNE-F8_CDS_3637 or PnecC-FNE-F8_CDS_4668 or PnecC-FNE-F8_CDS_4271 | -
Lysophospholipase L2 (2-acylglycerophosphotidate, n-C16:1) | H2O + 2-hexadec-9-enoyl-sn-glycerol 3-phosphate <-> H+ + hexadecenoate + Glycerol-3-phosphate | cytosol_0 | 3.1.1.5 | PnecC-FNE-F8_CDS_3637 or PnecC-FNE-F8_CDS_4668 or PnecC-FNE-F8_CDS_4271 | -
Lysophospholipase L1 (2-acylglycerophosphotidate, n-C18:1) (periplasm) | H2O + 1-octadec-11-enoyl-sn-glycerol 3-phosphate <-> octadecenoate + H+ + Glycerol-3-phosphate | cytosol_0 | 3.1.1.5 | PnecC-FNE-F8_CDS_3637 or PnecC-FNE-F8_CDS_4668 or PnecC-FNE-F8_CDS_4271 | -
Phosphatidylglycerol synthase (n-C14:1) | Glycerol-3-phosphate + CDP-1,2-ditetradec-7-enoylglycerol <-> Phosphatidylglycerophosphate ditetradec-7-enoyl + CMP | cytosol_0 | 2.7.8.5 | PnecC-FNE-F8_CDS_3531 | -
phosphatidylglycerol phosphate phosphatase (n-C14:1) | Phosphatidylglycerophosphate ditetradec-7-enoyl + H2O -> H+ + Phosphate + Phosphatidylglycerol ditetradec-7-enoyl | cytosol_0 | 3.1.3.27 | PnecC-FNE-F8_CDS_2804 | -
glycerol-3-phosphate acyltransferase (C18:1) | Glycerol-3-phosphate + Octadecenoyl-ACP -> ACP + 1-octadec-11-enoyl-sn-glycerol 3-phosphate | cytosol_0 | 2.3.1.15 | PnecC-FNE-F8_CDS_2872 and PnecC-FNE-F8_CDS_3550 | -
1-octadec-7-enoyl-sn-glycerol 3-phosphate O-acyltransferase (n-C18:1) | 1-octadec-11-enoyl-sn-glycerol 3-phosphate + Octadecenoyl-ACP -> ACP + 1,2-dioctadec-11-enoyl-sn-glycerol 3-phosphate | cytosol_0 | 2.3.1.51 | PnecC-FNE-F8_CDS_3224 | -
CDP-diacylglycerol synthetase (n-C18:1) | 1,2-dioctadec-11-enoyl-sn-glycerol 3-phosphate + CTP <-> CDP-1,2-dioctadec-11-enoylglycerol + PPi | cytosol_0 | 2.7.7.41 | PnecC-FNE-F8_CDS_3399 | -
Phosphatidylserine syntase (n-C18:1) | CDP-1,2-dioctadec-11-enoylglycerol + L-Serine -> phosphatidylserine dioctadec-11-enoyl + H+ + CMP | cytosol_0 | 2.7.8.8 | PnecC-FNE-F8_CDS_2607 | -
Phosphatidylserine decarboxylase (n-C18:1) | phosphatidylserine dioctadec-11-enoyl + 2 H+ <-> CO2 + phosphatidylethanolamine dioctadec-11-enoyl | cytosol_0 | 4.1.1.65 | PnecC-FNE-F8_CDS_2608 | -
diacylglycerol kinase (n-C18:1) | ATP + 1,2-Diacyl-sn-glycerol dioctadec-11-enoyl <-> 1,2-dioctadec-11-enoyl-sn-glycerol 3-phosphate + ADP | cytosol_0 | 2.7.1.107 | PnecC-FNE-F8_CDS_3227 | -
glycerol-3-phosphate acyltransferase (C14:0) | Glycerol-3-phosphate + Myristoyl-ACP -> 1-tetradecanoyl-sn-glycerol 3-phosphate + ACP | cytosol_0 | 2.3.1.15 | PnecC-FNE-F8_CDS_2872 and PnecC-FNE-F8_CDS_3550 | -
1-tetradecanoyl-sn-glycerol 3-phosphate O-acyltransferase (n-C14:0) | 1-tetradecanoyl-sn-glycerol 3-phosphate + Myristoyl-ACP -> 1,2-ditetradecanoyl-sn-glycerol 3-phosphate + ACP | cytosol_0 | 2.3.1.51 | PnecC-FNE-F8_CDS_3224 | -
Lysophospholipase L2 (2-acylglycerophosphotidate, n-C14:0) | 2-tetradecanoyl-sn-glycerol 3-phosphate + H2O <-> H+ + Glycerol-3-phosphate + Myristic acid | cytosol_0 | 3.1.1.5 | PnecC-FNE-F8_CDS_3637 or PnecC-FNE-F8_CDS_4668 or PnecC-FNE-F8_CDS_4271 | -
Phosphatidylglycerol synthase (n-C12:0) | Glycerol-3-phosphate + CDP-1,2-didodecanoylglycerol <-> Phosphatidylglycerophosphate didodecanoyl + CMP | cytosol_0 | 2.7.8.5 | PnecC-FNE-F8_CDS_3531 | -
phosphatidylglycerol phosphate phosphatase (n-C14:0) | H2O + Phosphatidylglycerophosphate didodecanoyl -> H+ + Phosphate + Phosphatidylglycerol didodecanoyl | cytosol_0 | 3.1.3.27 | PnecC-FNE-F8_CDS_2804 | -
Lysophospholipase L1 (2-acylglycerophosphotidate, n-C12:0) (periplasm) | 1-dodecanoyl-sn-glycerol 3-phosphate + H2O <-> H+ + ddca + Glycerol-3-phosphate | cytosol_0 | 3.1.1.5 | PnecC-FNE-F8_CDS_3637 or PnecC-FNE-F8_CDS_4668 or PnecC-FNE-F8_CDS_4271 | -
Lysophospholipase L2 (2-acylglycerophosphotidate, n-C16:0) | 2-hexadecanoyl-sn-glycerol 3-phosphate + H2O <-> H+ + Glycerol-3-phosphate + Palmitate | cytosol_0 | 3.1.1.5 | PnecC-FNE-F8_CDS_3637 or PnecC-FNE-F8_CDS_4668 or PnecC-FNE-F8_CDS_4271 | -
glycerol-3-phosphate acyltransferase (C14:1) | Tetradecenoyl-ACP + Glycerol-3-phosphate -> ACP + 1-tetradec-7-enoyl-sn-glycerol 3-phosphate | cytosol_0 | 2.3.1.15 | PnecC-FNE-F8_CDS_2872 and PnecC-FNE-F8_CDS_3550 | -
1-tetradec-7-enoyl-sn-glycerol 3-phosphate O-acyltransferase (n-C14:1) | Tetradecenoyl-ACP + 1-tetradec-7-enoyl-sn-glycerol 3-phosphate -> ACP + 1,2-ditetradec-7-enoyl-sn-glycerol 3-phosphate | cytosol_0 | 2.3.1.51 | PnecC-FNE-F8_CDS_3224 | -
CDP-diacylglycerol synthetase (n-C14:1) | 1,2-ditetradec-7-enoyl-sn-glycerol 3-phosphate + CTP <-> PPi + CDP-1,2-ditetradec-7-enoylglycerol | cytosol_0 | 2.7.7.41 | PnecC-FNE-F8_CDS_3399 | -
Phosphatidylserine syntase (n-C14:1) | L-Serine + CDP-1,2-ditetradec-7-enoylglycerol -> H+ + phosphatidylserine ditetradec-7-enoyl + CMP | cytosol_0 | 2.7.8.8 | PnecC-FNE-F8_CDS_2607 | -
Phosphatidylserine decarboxylase (n-C14:1) | 2 H+ + phosphatidylserine ditetradec-7-enoyl <-> phosphatidylethanolamine ditetradec-7-enoyl + CO2 | cytosol_0 | 4.1.1.65 | PnecC-FNE-F8_CDS_2608 | -
diacylglycerol kinase (n-C14:1) | 1,2-Diacyl-sn-glycerol ditetradec-7-enoyl + ATP <-> ADP + 1,2-ditetradec-7-enoyl-sn-glycerol 3-phosphate | cytosol_0 | 2.7.1.107 | PnecC-FNE-F8_CDS_3227 | -
Lysophospholipase L1 (2-acylglycerophosphotidate, n-C14:1) (periplasm) | H2O + 1-tetradec-7-enoyl-sn-glycerol 3-phosphate -> H+ + Glycerol-3-phosphate + tetradecenoate | cytosol_0 | 3.1.1.5 | PnecC-FNE-F8_CDS_3637 or PnecC-FNE-F8_CDS_4668 or PnecC-FNE-F8_CDS_4271 | -
glycerol-3-phosphate acyltransferase (C12:0) | Glycerol-3-phosphate + Dodecanoyl-ACP -> 1-dodecanoyl-sn-glycerol 3-phosphate + ACP | cytosol_0 | 2.3.1.15 | PnecC-FNE-F8_CDS_2872 and PnecC-FNE-F8_CDS_3550 | -
1-tetradecanoyl-sn-glycerol 3-phosphate O-acyltransferase (n-C12:0) | 1-dodecanoyl-sn-glycerol 3-phosphate + Dodecanoyl-ACP -> 1,2-didodecanoyl-sn-glycerol 3-phosphate + ACP | cytosol_0 | 2.3.1.51 | PnecC-FNE-F8_CDS_3224 | -
diacylglycerol kinase (n-C12:0) | ATP + 1,2-Diacyl-sn-glycerol didodecanoyl <-> 1,2-didodecanoyl-sn-glycerol 3-phosphate + ADP | cytosol_0 | 2.7.1.107 | PnecC-FNE-F8_CDS_3227 | -
CDP-diacylglycerol synthetase (n-C12:0) | 1,2-didodecanoyl-sn-glycerol 3-phosphate + CTP <-> PPi + CDP-1,2-didodecanoylglycerol | cytosol_0 | 2.7.7.41 | PnecC-FNE-F8_CDS_3399 | -
Phosphatidylserine syntase (n-C12:0) | CDP-1,2-didodecanoylglycerol + L-Serine -> H+ + phosphatidylserine didodecanoyl + CMP | cytosol_0 | 2.7.8.8 | PnecC-FNE-F8_CDS_2607 | -
Phosphatidylserine decarboxylase (n-C12:0) | 2 H+ + phosphatidylserine didodecanoyl <-> phosphatidylethanolamine didodecanoyl + CO2 | cytosol_0 | 4.1.1.65 | PnecC-FNE-F8_CDS_2608 | -
Phosphatidylglycerol synthase (n-C16:1) | Glycerol-3-phosphate + CDP-1,2-dihexadec-9-enoylglycerol <-> Phosphatidylglycerophosphate dihexadec-9-enoyl + CMP | cytosol_0 | 2.7.8.5 | PnecC-FNE-F8_CDS_3531 | -
phosphatidylglycerol phosphate phosphatase (n-C16:1) | H2O + Phosphatidylglycerophosphate dihexadec-9-enoyl -> Phosphatidylglycerol dihexadec-9-enoyl + H+ + Phosphate | cytosol_0 | 3.1.3.27 | PnecC-FNE-F8_CDS_2804 | -
palmitoyl-glycerol-3-phosphate O-acyltransferase | Palmitoyl-CoA + Glycerol-3-phosphate -> 1-hexadecanoyl-sn-glycerol 3-phosphate + CoA | cytosol_0 | 2.3.1.15 | PnecC-FNE-F8_CDS_2872 and PnecC-FNE-F8_CDS_3550 | -
palmitoyl-1-acylglycerol-3-phosphate O-acyltransferase | Palmitoyl-CoA + 1-hexadecanoyl-sn-glycerol 3-phosphate -> 1,2-dihexadecanoyl-sn-glycerol 3-phosphate + CoA | cytosol_0 | 2.3.1.51 | PnecC-FNE-F8_CDS_3224 | -
diacylglycerol kinase (n-C16:0) | ATP + 1,2-Diacyl-sn-glycerol dihexadecanoyl <-> 1,2-dihexadecanoyl-sn-glycerol 3-phosphate + ADP | cytosol_0 | 2.7.1.107 | PnecC-FNE-F8_CDS_3227 | -
CDP-diacylglycerol synthetase (n-C16:0) | 1,2-dihexadecanoyl-sn-glycerol 3-phosphate + CTP <-> PPi + CDP-1,2-dihexadecanoylglycerol | cytosol_0 | 2.7.7.41 | PnecC-FNE-F8_CDS_3399 | -
Phosphatidylserine syntase (n-C16:0) | L-Serine + CDP-1,2-dihexadecanoylglycerol -> H+ + phosphatidylserine dihexadecanoyl + CMP | cytosol_0 | 2.7.8.8 | PnecC-FNE-F8_CDS_2607 | -
Phosphatidylserine decarboxylase (n-C16:0) | 2 H+ + phosphatidylserine dihexadecanoyl <-> phosphatidylethanolamine dihexadecanoyl + CO2 | cytosol_0 | 4.1.1.65 | PnecC-FNE-F8_CDS_2608 | -
1-hexadecanoyl-sn-glycerol 3-phosphate O-acyltransferase (n-C16:0) | 1-hexadecanoyl-sn-glycerol 3-phosphate + Palmitoyl-ACP -> ACP + 1,2-dihexadecanoyl-sn-glycerol 3-phosphate | cytosol_0 | 2.3.1.51 | PnecC-FNE-F8_CDS_3224 | -
glycerol-3-phosphate acyltransferase (C16:1) | Hexadecenoyl-ACP + Glycerol-3-phosphate -> ACP + 1-hexadec-9-enoyl-sn-glycerol 3-phosphate | cytosol_0 | 2.3.1.15 | PnecC-FNE-F8_CDS_2872 and PnecC-FNE-F8_CDS_3550 | -
1-hexadec-7-enoyl-sn-glycerol 3-phosphate O-acyltransferase (n-C16:1) | Hexadecenoyl-ACP + 1-hexadec-9-enoyl-sn-glycerol 3-phosphate -> ACP + 1,2-dihexadec-9-enoyl-sn-glycerol 3-phosphate | cytosol_0 | 2.3.1.51 | PnecC-FNE-F8_CDS_3224 | -
diacylglycerol kinase (n-C16:1) | ATP + 1,2-Diacyl-sn-glycerol dihexadec-9-enoyl <-> ADP + 1,2-dihexadec-9-enoyl-sn-glycerol 3-phosphate | cytosol_0 | 2.7.1.107 | PnecC-FNE-F8_CDS_3227 | -
CDP-diacylglycerol synthetase (n-C16:1) | 1,2-dihexadec-9-enoyl-sn-glycerol 3-phosphate + CTP <-> PPi + CDP-1,2-dihexadec-9-enoylglycerol | cytosol_0 | 2.7.7.41 | PnecC-FNE-F8_CDS_3399 | -
Phosphatidylserine syntase (n-C16:1) | L-Serine + CDP-1,2-dihexadec-9-enoylglycerol -> H+ + phosphatidylserine dihexadec-9-enoyl + CMP | cytosol_0 | 2.7.8.8 | PnecC-FNE-F8_CDS_2607 | -
Phosphatidylserine decarboxylase (n-C16:1) | 2 H+ + phosphatidylserine dihexadec-9-enoyl <-> CO2 + phosphatidylethanolamine dihexadec-9enoyl | cytosol_0 | 4.1.1.65 | PnecC-FNE-F8_CDS_2608 | -
Lysophospholipase L1 (2-acylglycerophosphoethanolamine, n-C14:1) (periplasm) | H2O + 1-Acyl-sn-glycero-3-phosphoethanolamine tetradec-7-enoyl <-> H+ + Glycerophosphoethanolamine + tetradecenoate | cytosol_0 | 3.1.1.5 | PnecC-FNE-F8_CDS_3637 or PnecC-FNE-F8_CDS_4668 or PnecC-FNE-F8_CDS_4271 | -
Lysophospholipase L1 (2-acylglycerophosphoethanolamine, n-C16:1) (periplasm) | H2O + 1-Acyl-sn-glycero-3-phosphoethanolamine hexadec-9-enoyl <-> H+ + hexadecenoate + Glycerophosphoethanolamine | cytosol_0 | 3.1.1.5 | PnecC-FNE-F8_CDS_3637 or PnecC-FNE-F8_CDS_4668 or PnecC-FNE-F8_CDS_4271 | -
Lysophospholipase L1 (2-acylglycerophosphoethanolamine, n-C18:1) (periplasm) | H2O + L-2-Lysophosphatidylethanolamine <-> octadecenoate + H+ + Glycerophosphoethanolamine | cytosol_0 | 3.1.1.5 | PnecC-FNE-F8_CDS_3637 or PnecC-FNE-F8_CDS_4668 or PnecC-FNE-F8_CDS_4271 | -
Lysophospholipase L2 (2-acylglycerophosphoethanolamine, n-C18:1) | H2O + 2-Acyl-sn-glycero-3-phosphoethanolamine octadec-11-enoyl <-> octadecenoate + H+ + Glycerophosphoethanolamine | cytosol_0 | 3.1.1.5 | PnecC-FNE-F8_CDS_3637 or PnecC-FNE-F8_CDS_4668 or PnecC-FNE-F8_CDS_4271 | -
Lysophospholipase L1 (2-acylglycerophosphoethanolamine, n-C12:0) (periplasm) | 1-Acyl-sn-glycero-3-phosphoethanolamine dodecanoyl + H2O <-> H+ + ddca + Glycerophosphoethanolamine | cytosol_0 | 3.1.1.5 | PnecC-FNE-F8_CDS_3637 or PnecC-FNE-F8_CDS_4668 or PnecC-FNE-F8_CDS_4271 | -
Lysophospholipase L1 (2-acylglycerophosphoethanolamine, n-C16:0) (periplasm) | H2O + 1-Acyl-sn-glycero-3-phosphoethanolamine hexadecanoyl <-> H+ + Palmitate + Glycerophosphoethanolamine | cytosol_0 | 3.1.1.5 | PnecC-FNE-F8_CDS_3637 or PnecC-FNE-F8_CDS_4668 or PnecC-FNE-F8_CDS_4271 | -
Lysophospholipase L2 (2-acylglycerophosphoethanolamine, n-C16:0) | 2-Acyl-sn-glycero-3-phosphoethanolamine (n-C16:0) + H2O <-> H+ + Palmitate + Glycerophosphoethanolamine | cytosol_0 | 3.1.1.5 | PnecC-FNE-F8_CDS_3637 or PnecC-FNE-F8_CDS_4668 or PnecC-FNE-F8_CDS_4271 | -
Lysophospholipase L2 (2-acylglycerophosphoglycerol, n-C16:0) | H2O + 2-Acyl-sn-glycero-3-phosphoglycerol hexadecanoyl <-> H+ + Palmitate + Glycerophosphoglycerol | cytosol_0 | 3.1.1.5 | PnecC-FNE-F8_CDS_3637 or PnecC-FNE-F8_CDS_4668 or PnecC-FNE-F8_CDS_4271 | -
Lysophospholipase L1 (2-acylglycerophosphoglycerol, n-C16:0) (periplasm) | 1-Acyl-sn-glycero-3-phosphoglycerol hexadecanoyl + H2O <-> H+ + Palmitate + Glycerophosphoglycerol | cytosol_0 | 3.1.1.5 | PnecC-FNE-F8_CDS_3637 or PnecC-FNE-F8_CDS_4668 or PnecC-FNE-F8_CDS_4271 | -
Lysophospholipase L2 (2-acylglycerophosphoglycerol, n-C18:0) | H2O + 2-Acyl-sn-glycero-3-phosphoglycerol octadecanoyl <-> ocdca + H+ + Glycerophosphoglycerol | cytosol_0 | 3.1.1.5 | PnecC-FNE-F8_CDS_3637 or PnecC-FNE-F8_CDS_4668 or PnecC-FNE-F8_CDS_4271 | -
Lysophospholipase L2 (2-acylglycerophosphoethanolamine, n-C18:0) | 2-Acyl-sn-glycero-3-phosphoethanolamine (n-C18:0) + H2O <-> ocdca + H+ + Glycerophosphoethanolamine | cytosol_0 | 3.1.1.5 | PnecC-FNE-F8_CDS_3637 or PnecC-FNE-F8_CDS_4668 or PnecC-FNE-F8_CDS_4271 | -
Lysophospholipase L2 (2-acylglycerophosphoethanolamine, n-C12:0) | 2-Acyl-sn-glycero-3-phosphoethanolamine dodecanoyl + H2O <-> H+ + ddca + Glycerophosphoethanolamine | cytosol_0 | 3.1.1.5 | PnecC-FNE-F8_CDS_3637 or PnecC-FNE-F8_CDS_4668 or PnecC-FNE-F8_CDS_4271 | -
Lysophospholipase L2 (2-acylglycerophosphoethanolamine, n-C16:1) | 2-Acyl-sn-glycero-3-phosphoethanolamine hexadec-9-enoyl + H2O <-> H+ + hexadecenoate + Glycerophosphoethanolamine | cytosol_0 | 3.1.1.5 | PnecC-FNE-F8_CDS_3637 or PnecC-FNE-F8_CDS_4668 or PnecC-FNE-F8_CDS_4271 | -
Lysophospholipase L1 (2-acylglycerophosphoethanolamine, n-C14:0) (periplasm) | H2O + 1-Acyl-sn-glycero-3-phosphoethanolamine tetradecanoyl <-> H+ + Myristic acid + Glycerophosphoethanolamine | cytosol_0 | 3.1.1.5 | PnecC-FNE-F8_CDS_3637 or PnecC-FNE-F8_CDS_4668 or PnecC-FNE-F8_CDS_4271 | -
Lysophospholipase L2 (2-acylglycerophosphoethanolamine, n-C14:0) | 2-Acyl-sn-glycero-3-phosphoethanolamine tetradecanoyl + H2O <-> H+ + Myristic acid + Glycerophosphoethanolamine | cytosol_0 | 3.1.1.5 | PnecC-FNE-F8_CDS_3637 or PnecC-FNE-F8_CDS_4668 or PnecC-FNE-F8_CDS_4271 | -
Lysophospholipase L1 (2-acylglycerophosphoglycerol, n-C14:0) (periplasm) | H2O + 1-Acyl-sn-glycero-3-phosphoglycerol tetradecanoyl <-> H+ + Myristic acid + Glycerophosphoglycerol | cytosol_0 | 3.1.1.5 | PnecC-FNE-F8_CDS_3637 or PnecC-FNE-F8_CDS_4668 or PnecC-FNE-F8_CDS_4271 | -
Lysophospholipase L1 (2-acylglycerophosphoglycerol, n-C12:0) (periplasm) | 1-Acyl-sn-glycero-3-phosphoglycerol dodecanoyl + H2O <-> H+ + ddca + Glycerophosphoglycerol | cytosol_0 | 3.1.1.5 | PnecC-FNE-F8_CDS_3637 or PnecC-FNE-F8_CDS_4668 or PnecC-FNE-F8_CDS_4271 | -
Lysophospholipase L2 (2-acylglycerophosphoglycerol, n-C12:0) | 2-Acyl-sn-glycero-3-phosphoglycerol dodecanoyl + H2O <-> H+ + ddca + Glycerophosphoglycerol | cytosol_0 | 3.1.1.5 | PnecC-FNE-F8_CDS_3637 or PnecC-FNE-F8_CDS_4668 or PnecC-FNE-F8_CDS_4271 | -
Lysophospholipase L2 (2-acylglycerophosphoglycerol, n-C16:1) | H2O + 2-Acyl-sn-glycero-3-phosphoglycerol hexadec-9-enoyl <-> H+ + hexadecenoate + Glycerophosphoglycerol | cytosol_0 | 3.1.1.5 | PnecC-FNE-F8_CDS_3637 or PnecC-FNE-F8_CDS_4668 or PnecC-FNE-F8_CDS_4271 | -
Lysophospholipase L2 (2-acylglycerophosphoglycerol, n-C14:0) | H2O + 2-Acyl-sn-glycero-3-phosphoglycerol tetradecanoyl <-> H+ + Myristic acid + Glycerophosphoglycerol | cytosol_0 | 3.1.1.5 | PnecC-FNE-F8_CDS_3637 or PnecC-FNE-F8_CDS_4668 or PnecC-FNE-F8_CDS_4271 | -
fatty-acid--CoA ligase (hexadecenoate), peroxisomal | H+ + ATP + hexadecenoate + CoA -> Hexadecenoyl-CoA + AMP + PPi | cytosol_0 | 6.2.1.3 | PnecC-FNE-F8_CDS_2750 or PnecC-FNE-F8_CDS_3626 or PnecC-FNE-F8_CDS_2736 or PnecC-FNE-F8_CDS_2772 | -
fatty-acid--CoA ligase (octadecenoate) | octadecenoate + H+ + ATP + CoA -> AMP + Octadecenoyl-CoA + PPi | cytosol_0 | 6.2.1.3 | PnecC-FNE-F8_CDS_2750 or PnecC-FNE-F8_CDS_3626 or PnecC-FNE-F8_CDS_2736 or PnecC-FNE-F8_CDS_2772 | -
1-octadecanoyl-sn-glycerol 3-phosphate O-acyltransferase (n-C18:0) | Octadecanoyl-ACP + 1-octadecanoyl-sn-glycerol 3-phosphate -> ACP + 1,2-dioctadecanoyl-sn-glycerol 3-phosphate | cytosol_0 | 2.3.1.51 | PnecC-FNE-F8_CDS_3224 | -
aminopeptidase | H+ + H2O + met-L-ala-L <-> L-Methionine + L-Alanine | cytosol_0 | - | PnecC-FNE-F8_CDS_3405 or PnecC-FNE-F8_CDS_3618 or PnecC-FNE-F8_CDS_3674 | -
aminopeptidase | H2O + ala-L-Thr-L <-> L-Threonine + L-Alanine | cytosol_0 | - | PnecC-FNE-F8_CDS_3674 or PnecC-FNE-F8_CDS_3405 or PnecC-FNE-F8_CDS_3618 | -
aminopeptidase | H2O + ala-L-glu-L <-> L-Glutamate + L-Alanine | cytosol_0 | - | PnecC-FNE-F8_CDS_3674 or PnecC-FNE-F8_CDS_3405 or PnecC-FNE-F8_CDS_3618 | -
(5-Glutamyl)-peptide:amino-acid 5-glutamyltransferase | L-3-Cyanoalanine + H+ + L-Glutamate -> gamma-Glutamyl-3-aminopropiononitrile + H2O + CO2 | cytosol_0 | 2.3.2.2 | PnecC-FNE-F8_CDS_3801 or PnecC-FNE-F8_CDS_4040 | -
aminopeptidase | H2O + gly-glu-L <-> L-Glutamate + Glycine | cytosol_0 | - | PnecC-FNE-F8_CDS_3674 or PnecC-FNE-F8_CDS_3405 or PnecC-FNE-F8_CDS_3618 | -
10-Formyltetrahydrofolate:L-glutamate ligase (ADP-forming) | 10-Formyltetrahydrofolate + ATP + L-Glutamate -> H+ + Phosphate + ADP + 10-Formyl-THF-L-glutamate | cytosol_0 | 6.3.2.17 | PnecC-FNE-F8_CDS_47 and PnecC-FNE-F8_CDS_47 | -
aminopeptidase | gly-asp-L + H2O <-> L-Aspartate + Glycine | cytosol_0 | 3.4.13.18 | PnecC-FNE-F8_CDS_3674 or PnecC-FNE-F8_CDS_3405 or PnecC-FNE-F8_CDS_3618 | -
Gly-Cys aminopeptidase | Gly-Cys + H2O <-> L-Cysteine + Glycine | cytosol_0 | 3.4.11.2 | PnecC-FNE-F8_CDS_3674 or PnecC-FNE-F8_CDS_3405 or PnecC-FNE-F8_CDS_3618 | -
aminopeptidase | gly-asn-L + H2O <-> L-Asparagine + Glycine | cytosol_0 | - | PnecC-FNE-F8_CDS_3674 or PnecC-FNE-F8_CDS_3405 or PnecC-FNE-F8_CDS_3618 | -
Gly-Leu aminopeptidase | Gly-Leu + H2O <-> L-Leucine + Glycine | cytosol_0 | 3.4.11.2 | PnecC-FNE-F8_CDS_3674 or PnecC-FNE-F8_CDS_3405 or PnecC-FNE-F8_CDS_3618 | -
aminopeptidase | H2O + L-alanylglycine <-> L-Alanine + Glycine | cytosol_0 | 3.4.13.18 | PnecC-FNE-F8_CDS_3674 or PnecC-FNE-F8_CDS_3405 or PnecC-FNE-F8_CDS_3618 | -
aminopeptidase | H2O + Gly-Gln <-> L-Glutamine + Glycine | cytosol_0 | 3.4.13.18 | PnecC-FNE-F8_CDS_3674 or PnecC-FNE-F8_CDS_3405 or PnecC-FNE-F8_CDS_3618 | -
Gly-Phe aminopeptidase | Gly-Phe + H2O <-> L-Phenylalanine + Glycine | cytosol_0 | 3.4.11.2 | PnecC-FNE-F8_CDS_3674 or PnecC-FNE-F8_CDS_3405 or PnecC-FNE-F8_CDS_3618 | -
Gly-Try aminopeptidase | H2O + Gly-Tyr <-> L-Tyrosine + Glycine | cytosol_0 | 3.4.11.2 | PnecC-FNE-F8_CDS_3674 or PnecC-FNE-F8_CDS_3405 or PnecC-FNE-F8_CDS_3618 | -
aminopeptidase | Gly-Met + H2O <-> L-Methionine + Glycine | cytosol_0 | 3.4.13.18 | PnecC-FNE-F8_CDS_3674 or PnecC-FNE-F8_CDS_3405 or PnecC-FNE-F8_CDS_3618 | -
thiazole phosphate synthesis | ATP + 1-deoxy-D-xylulose5-phosphate + L-Tyrosine + L-Cysteine -> 4-Hydroxy-benzylalcohol + AMP + 4-Methyl-5--2-phosphoethyl-thiazole + L-Alanine + H2O + CO2 + PPi | cytosol_0 | - | unknown gene and PnecC-FNE-F8_CDS_2946 and PnecC-FNE-F8_CDS_3434 and unknown genes and PnecC-FNE-F8_CDS_2947 | -
aminopeptidase | H2O + ala-L-asp-L <-> L-Aspartate + L-Alanine | cytosol_0 | 3.4.13.18 | PnecC-FNE-F8_CDS_3674 or PnecC-FNE-F8_CDS_3405 or PnecC-FNE-F8_CDS_3618 | -
aminopeptidase | H2O + Ala-His <-> L-Histidine + L-Alanine | cytosol_0 | 3.4.13.18 | PnecC-FNE-F8_CDS_3674 or PnecC-FNE-F8_CDS_3405 or PnecC-FNE-F8_CDS_3618 | -
aminopeptidase | H2O + Ala-Gln <-> L-Glutamine + L-Alanine | cytosol_0 | 3.4.13.18 | PnecC-FNE-F8_CDS_3674 or PnecC-FNE-F8_CDS_3405 or PnecC-FNE-F8_CDS_3618 | -
2-Methylpropanoyl-CoA:oxygen 2,3-oxidoreductase | 2 Isobutyryl-CoA + O2 -> 2 Methacrylyl-CoA + 2 H2O | cytosol_0 | 1.3.99.2 | PnecC-FNE-F8_CDS_2783 or PnecC-FNE-F8_CDS_4337 or PnecC-FNE-F8_CDS_2780 | -
10-methyl-trans-undec-2-enoyl-ACP:NAD+ oxidoreductase (A-specific) | H+ + NADH + 10-methyl-trans-undec-2-enoyl-ACP -> NAD + 10-methyl-undecanoyl-ACP | cytosol_0 | 1.3.1.0 | PnecC-FNE-F8_CDS_3761 | -
10-methyl-undecanoyl-ACP:malonyl-[acyl-carrier-protein] C-acyltransferase (decarboxylating) | H+ + Malonyl-acyl-carrierprotein- + 10-methyl-undecanoyl-ACP -> 12-methyl-3-oxo-tridecanoyl-ACP + ACP + CO2 | cytosol_0 | 2.3.1.0 | PnecC-FNE-F8_CDS_3549 and PnecC-FNE-F8_CDS_3545 | -
12-methyl-3-oxo-tridecanoyl-ACP:NADP+ oxidoreductase | 12-methyl-3-oxo-tridecanoyl-ACP + H+ + NADPH <-> NADP + 12-methyl-3-hydroxy-tridecanoyl-ACP | cytosol_0 | 1.1.1.0 | PnecC-FNE-F8_CDS_3854 or PnecC-FNE-F8_CDS_3547 or PnecC-FNE-F8_CDS_2795 or PnecC-FNE-F8_CDS_4512 | -
NCAIR synthetase and NCAIR mutase | ATP + AIR + H2CO3 -> 5'-Phosphoribosyl-4-carboxy-5-aminoimidazole + H+ + Phosphate + ADP | cytosol_0 | - | PnecC-FNE-F8_CDS_4017 and PnecC-FNE-F8_CDS_4016 | -
3-Oxooctodecanoyl-ACP:malonyl-[acyl-carrier-protein] C-acyltransferase (decarboxylating) | H+ + hexadecanoyl-acp + Malonyl-acyl-carrierprotein- -> ACP + CO2 + 3-Oxooctodecanoyl-ACP | cytosol_0 | 2.3.1.0 | PnecC-FNE-F8_CDS_3549 and PnecC-FNE-F8_CDS_3545 | -
3-Hydroxyoctodecanoyl-ACP:NADP+ oxidoreductase | H+ + 3-Oxooctodecanoyl-ACP + NADPH <-> NADP + 3-Hydroxyoctodecanoyl-ACP | cytosol_0 | 1.1.1.0 | PnecC-FNE-F8_CDS_3854 or PnecC-FNE-F8_CDS_3547 or PnecC-FNE-F8_CDS_2795 or PnecC-FNE-F8_CDS_4512 | -
D-Glucose-6-phosphate ketol-isomerase | D-glucose-6-phosphate <-> D-fructose-6-phosphate | cytosol_0 | 5.3.1.9 | PnecC-FNE-F8_CDS_3213 | -
D-Mannose-6-phosphate ketol-isomerase | D-mannose-6-phosphate <-> D-fructose-6-phosphate | cytosol_0 | 5.3.1.8 | PnecC-FNE-F8_CDS_2885 | -
NAD kinase (dTTP) | TTP + NAD <-> NADP + dTDP | cytosol_0 | 2.7.1.23 | PnecC-FNE-F8_CDS_4610 | -
12-methyl-trans-tetra-dec-2-enoyl-ACP:NAD+ oxidoreductase (A-specific) | H+ + NADH + 12-methyl-trans-tetra-dec-2-enoyl-ACP -> 12-methyl-tetra-decanoyl-ACP + NAD | cytosol_0 | 1.3.1.0 | PnecC-FNE-F8_CDS_3761 | -
12-methyl-tetra-decanoyl-ACP:malonyl-[acyl-carrier-protein] C-acyltransferase (decarboxylating) | 12-methyl-tetra-decanoyl-ACP + H+ + Malonyl-acyl-carrierprotein- -> ACP + CO2 + 14-methyl-3-oxo-hexa-decanoyl-ACP | cytosol_0 | 2.3.1.0 | PnecC-FNE-F8_CDS_3549 and PnecC-FNE-F8_CDS_3545 | -
14-methyl-3-oxo-hexa-decanoyl-ACP:NADP+ oxidoreductase | H+ + 14-methyl-3-oxo-hexa-decanoyl-ACP + NADPH <-> 14-methyl-3-hydroxy-hexa-decanoyl-ACP + NADP | cytosol_0 | 1.1.1.0 | PnecC-FNE-F8_CDS_3854 or PnecC-FNE-F8_CDS_3547 or PnecC-FNE-F8_CDS_2795 or PnecC-FNE-F8_CDS_4512 | -
myristoyl-lipoteichoic acid synthesis (n=24), linked, N-acetylglucosamine substituted | Myristoyllipoteichoic acid (n=24), linked, unsubstituted + 24 UDP-N-acetylglucosamine <-> 24 UDP + Myristoyllipoteichoic acid (n=24), linked, N-acetyl-D-glucosamine | cytosol_0 | 2.7.8.- | PnecC-FNE-F8_CDS_2915 | -
Lysophospholipase L2 (2-acylglycerophosphoethanolamine, n-C14:1) | H2O + 2-Acyl-sn-glycero-3-phosphoethanolamine tetradec-7-enoyl -> H+ + Glycerophosphoethanolamine + tetradecenoate | cytosol_0 | 3.1.1.5 | PnecC-FNE-F8_CDS_3637 or PnecC-FNE-F8_CDS_4668 or PnecC-FNE-F8_CDS_4271 | -
FACOAL150(ISO) | H+ + ATP + CoA + fa3 -> AMP + PPi + fa3coa | cytosol_0 | 6.2.1.3 | PnecC-FNE-F8_CDS_2750 or PnecC-FNE-F8_CDS_3626 or PnecC-FNE-F8_CDS_2736 or PnecC-FNE-F8_CDS_2772 | -
Undecaprenyl-diphospho-N-acetylmuramoyl-(N-acetylglucosamine)- | ATP + NH3 + Undecaprenyl-diphospho-N-acetylmuramoyl--N-acetylglucosamine-L-ala-D-glu-meso-2-6-diaminopimeloyl-D-ala-D-ala -> H+ + Phosphate + Undecaprenyl-diphospho-N-acetylmuramoyl-(N-acetylglucosamine)-L-alanyl-D-glutaminyl-meso-2,6-diaminopimeloyl-D-alanyl-D-alanine + ADP | cytosol_0 | 6.3.1.2 | PnecC-FNE-F8_CDS_2512 | -
Protein biosynthesis | -> Protein biosynthesis | cytosol_0 | - | PnecC-FNE-F8_CDS_3427 and PnecC-FNE-F8_CDS_3183 and PnecC-FNE-F8_CDS_3182 and (PnecC-FNE-F8_CDS_3187 or PnecC-FNE-F8_CDS_2679) and (PnecC-FNE-F8_CDS_3197 or PnecC-FNE-F8_CDS_2669) and PnecC-FNE-F8_CDS_3522 and PnecC-FNE-F8_CDS_2707 and (PnecC-FNE-F8_CDS_3185 or PnecC-FNE-F8_CDS_2681) and (PnecC-FNE-F8_CDS_2671 or PnecC-FNE-F8_CDS_3195) and (PnecC-FNE-F8_CDS_3196 or PnecC-FNE-F8_CDS_2670) and unknown gene and PnecC-FNE-F8_CDS_2576 and PnecC-FNE-F8_CDS_4762 and PnecC-FNE-F8_CDS_2694 and PnecC-FNE-F8_CDS_4767 and PnecC-FNE-F8_CDS_3019 and PnecC-FNE-F8_CDS_4717 and (PnecC-FNE-F8_CDS_3191 or PnecC-FNE-F8_CDS_2675) and PnecC-FNE-F8_CDS_2814 and PnecC-FNE-F8_CDS_3404 and PnecC-FNE-F8_CDS_4540 and PnecC-FNE-F8_CDS_3175 and PnecC-FNE-F8_CDS_4766 and PnecC-FNE-F8_CDS_4241 and PnecC-FNE-F8_CDS_4075 and unknown gene and PnecC-FNE-F8_CDS_3180 and PnecC-FNE-F8_CDS_4316 and PnecC-FNE-F8_CDS_4086 and PnecC-FNE-F8_CDS_4080 and (PnecC-FNE-F8_CDS_3194 or PnecC-FNE-F8_CDS_2672) and PnecC-FNE-F8_CDS_4324 and PnecC-FNE-F8_CDS_4079 and PnecC-FNE-F8_CDS_4712 and PnecC-FNE-F8_CDS_4573 and PnecC-FNE-F8_CDS_4764 and PnecC-FNE-F8_CDS_4765 and PnecC-FNE-F8_CDS_3551 and PnecC-FNE-F8_CDS_3697 and PnecC-FNE-F8_CDS_3176 and (PnecC-FNE-F8_CDS_3198 or PnecC-FNE-F8_CDS_2668) and unknown gene and PnecC-FNE-F8_CDS_4055 and PnecC-FNE-F8_CDS_3524 and (PnecC-FNE-F8_CDS_2676 or PnecC-FNE-F8_CDS_3190) and (PnecC-FNE-F8_CDS_2677 or PnecC-FNE-F8_CDS_3189) and PnecC-FNE-F8_CDS_4579 and PnecC-FNE-F8_CDS_4716 and PnecC-FNE-F8_CDS_3641 and (PnecC-FNE-F8_CDS_3193 or PnecC-FNE-F8_CDS_2673) and (PnecC-FNE-F8_CDS_2678 or PnecC-FNE-F8_CDS_3188) and (PnecC-FNE-F8_CDS_3184 or PnecC-FNE-F8_CDS_2682) and PnecC-FNE-F8_CDS_4240 and PnecC-FNE-F8_CDS_3181 and PnecC-FNE-F8_CDS_2544 and PnecC-FNE-F8_CDS_4558 and PnecC-FNE-F8_CDS_3005 and PnecC-FNE-F8_CDS_4555 and PnecC-FNE-F8_CDS_4242 and PnecC-FNE-F8_CDS_4711 and (PnecC-FNE-F8_CDS_2680 or PnecC-FNE-F8_CDS_3186) and PnecC-FNE-F8_CDS_2603 and (PnecC-FNE-F8_CDS_3199 or PnecC-FNE-F8_CDS_2667) and (PnecC-FNE-F8_CDS_2674 or PnecC-FNE-F8_CDS_3192) and PnecC-FNE-F8_CDS_4593 and PnecC-FNE-F8_CDS_4056 and PnecC-FNE-F8_CDS_3174 and PnecC-FNE-F8_CDS_3521 and PnecC-FNE-F8_CDS_4713 and PnecC-FNE-F8_CDS_4189 and (PnecC-FNE-F8_CDS_3200 or PnecC-FNE-F8_CDS_2666) and PnecC-FNE-F8_CDS_3579 and PnecC-FNE-F8_CDS_3177 and PnecC-FNE-F8_CDS_4574 and PnecC-FNE-F8_CDS_3582 and PnecC-FNE-F8_CDS_3172 and PnecC-FNE-F8_CDS_3018 | -